A KEGG organism pathway
Organism: Bordetella pertussis CS (Prokaryotes > Bacteria > Betaproteobacteria > Bordetella)
Derived from the reference map by orthology, which does not show that the pathway is active here.

Reactions
- L-Tryptophan => L-Formylkynurenine. L-Tryptophan + Oxygen <=> L-Formylkynurenine (R00678, EC 1.13.11.11). Catalysed by tryptophan 2,3-dioxygenase: BPTD_1223.
- L-Formylkynurenine => L-Kynurenine. L-Formylkynurenine + H2O <=> Formate + L-Kynurenine (R01959, EC 3.5.1.9). Catalysed by arylformamidase: BPTD_1224.
- 3-Hydroxy-L-kynurenine => 3-Hydroxyanthranilate. 3-Hydroxy-L-kynurenine + H2O <=> 3-Hydroxyanthranilate + L-Alanine (R02668, EC 3.7.1.3). Catalysed by kynureninase: BPTD_0562.
- 3-Hydroxyanthranilate => Cinnavalininate. 2 3-Hydroxyanthranilate + 4 Oxygen <=> Cinnavalininate + 2 Superoxide + 2 Hydrogen peroxide + 2 H+ (R02670, EC 1.11.1.6). Catalysed by catalase: katA (BPTD_3795).
- Indole-3-acetaldehyde => Indole-3-acetate. Indole-3-acetaldehyde + NAD+ + H2O <=> Indole-3-acetate + NADH + H+ (R02678, EC 1.2.1.3). Catalysed by aldehyde dehydrogenase (NAD+): BPTD_0468.
- (Indol-3-yl)acetamide => Indole-3-acetate. (Indol-3-yl)acetamide + H2O <=> Indole-3-acetate + Ammonia (R03096, EC 3.5.1.4). Catalysed by amidase: BPTD_0499, BPTD_0725, BPTD_2007.
- L-Formylkynurenine => Formylanthranilate. L-Formylkynurenine + H2O <=> Formylanthranilate + L-Alanine (R03936, EC 3.7.1.3). Catalysed by kynureninase: BPTD_0562.
- Formylanthranilate => Anthranilate. Formylanthranilate + H2O <=> Formate + Anthranilate (R00988, EC 3.5.1.9). Catalysed by arylformamidase: BPTD_1224.
- L-Kynurenine => Anthranilate. L-Kynurenine + H2O <=> Anthranilate + L-Alanine (R00987, EC 3.7.1.3). Catalysed by kynureninase: BPTD_0562.
- 2-Oxoadipate => Glutaryl-CoA. 2-Oxoadipate + CoA + NAD+ <=> Glutaryl-CoA + CO2 + NADH + H+ (R01933, EC 1.2.1.-). Catalysed by dihydrolipoyl dehydrogenase: lpdA (BPTD_0625), lpdA (BPTD_0990), odhL (BPTD_1119), BPTD_1707; 2-oxoglutarate dehydrogenase E2 component (dihydrolipoamide succinyltransferase): odhB (BPTD_1118).
- Glutaryl-CoA => Crotonoyl-CoA. Glutaryl-CoA + Electron-transferring flavoprotein <=> Crotonoyl-CoA + Reduced electron-transferring flavoprotein + CO2 (R02488, EC 1.3.8.6). Catalysed by glutaryl-CoA dehydrogenase: gcdH (BPTD_1519).
- Crotonoyl-CoA => (S)-3-Hydroxybutanoyl-CoA. (S)-3-Hydroxybutanoyl-CoA <=> Crotonoyl-CoA + H2O (R03026, EC 4.2.1.17). Catalysed by enoyl-CoA hydratase: BPTD_3236.
- Acetoacetyl-CoA => Acetyl-CoA. 2 Acetyl-CoA <=> CoA + Acetoacetyl-CoA (R00238, EC 2.3.1.9). Catalysed by acetyl-CoA C-acetyltransferase: BPTD_0327, BPTD_0437, BPTD_0486, BPTD_2027, BPTD_2066, BPTD_2517.
- 5-Hydroxy-N-formylkynurenine => 5-Hydroxykynurenine. 5-Hydroxy-N-formylkynurenine + H2O <=> 5-Hydroxykynurenine + Formate (R04911, EC 3.5.1.9). Catalysed by arylformamidase: BPTD_1224.
- 5-Hydroxyindoleacetaldehyde => 5-Hydroxyindoleacetate. 5-Hydroxyindoleacetaldehyde + NAD+ + H2O <=> 5-Hydroxyindoleacetate + H+ + NADH (R04903, EC 1.2.1.3). Catalysed by aldehyde dehydrogenase (NAD+): BPTD_0468.

Name of this pathway: Tryptophan metabolism - Bordetella pertussis CS
KEGG pathway bpc00380
Class: Metabolism > Amino acid metabolism
